Starch and sucrose metabolism in Lactobacillus oris F0423
Subsystem of AGORA2 Lactobacillus oris F0423, a genome-scale metabolic model of Lactobacillus oris F0423, version 2.01. It holds 16 reactions and 5 genes.
Reactions are grouped by the subsystem they have in other AGORA2 strains.

1. 1,4-beta-D-Glucan glucohydrolase (BGLA), EC 3.2.1.21
   cellobiose + H2O => 2 D-glucose  (cytoplasm)
   Genes: g.28499.CDS.966
   MetaNetX MNXR6106

2. beta-glucosidase (methyl-alpha-D-glucoside) (MADGBG), EC 3.2.1.21
   H2O + alpha-Methyl-D-glucoside <=> D-glucose + methanol  (cytoplasm)
   Genes: g.28499.CDS.966
   MetaNetX MNXR94312

3. beta-glucosidase (MBDGBG), EC 3.2.1.21
   H2O + beta-Methylglucoside <=> D-glucose + methanol  (cytoplasm)
   Genes: g.28499.CDS.966
   MetaNetX MNXR94313

4. Maltose phosphorylase (MLTP4), EC 2.4.1.8
   Maltose + phosphate <=> beta D-Glucose 1-phosphate + D-glucose  (cytoplasm)
   Genes: g.28499.CDS.1656 and g.28499.CDS.1656
   MetaNetX MNXR93724

5. alpha,alpha-Trehalose:orthophosphate beta-D-glucosyltransferase (TREGLUDR2), EC 2.4.1.64
   phosphate + Trehalose <=> beta D-Glucose 1-phosphate + D-glucose  (cytoplasm)
   Genes: g.28499.CDS.1656 and g.28499.CDS.1656
   MetaNetX MNXR93767

6. Maltodextrin glucosidase (dextrin) (DEXTRINASE), EC 3.2.1.20
   Dextrin + 5 H2O => 6 D-glucose  (cytoplasm)
   Genes: g.28499.CDS.397
   MetaNetX MNXR94314

7. beta-fructofuranosidase (FFSD), EC 3.2.1.26
   H2O + Sucrose 6-phosphate => D-Fructose + D-Glucose 6-phosphate  (cytoplasm)
   MetaNetX MNXR82862

8. Isomaltose 6-alpha-D-glucanohydrolase (ISOMALT), EC 3.2.1.10
   H2O + Isomaltose, Brachiose => 2 D-glucose  (cytoplasm)
   Genes: g.28499.CDS.397
   MetaNetX MNXR93734

9. maltose-6-phosphate hydrolase (MALT6PH), EC 3.2.1.122
   H2O + Maltose 6-phosphate => D-Glucose 6-phosphate + D-glucose  (cytoplasm)
   MetaNetX MNXR93691

10. Maltodextrin glucosidase (maltoheptaose) (MLTG5), EC 3.2.1.1
   H2O + maltoheptaose => D-glucose + Maltohexaose  (cytoplasm)
   Genes: g.28499.CDS.397
   MetaNetX MNXR94230

11. Maltodextrin glucosidase (maltohexaose) (MLTG4), EC 3.2.1.1
   H2O + Maltohexaose => D-glucose + maltopentaose  (cytoplasm)
   Genes: g.28499.CDS.397
   MetaNetX MNXR94229

12. Maltodextrin glucosidase (maltopentaose) (MLTG3), EC 3.2.1.1
   H2O + maltopentaose => D-glucose + Maltotetraose  (cytoplasm)
   Genes: g.28499.CDS.397
   MetaNetX MNXR93798

13. Maltodextrin glucosidase (maltotetraose) (MLTG2), EC 3.2.1.1
   H2O + Maltotetraose => D-glucose + maltotriose  (cytoplasm)
   Genes: g.28499.CDS.397
   MetaNetX MNXR94228

14. Maltodextrin Glucosidase (Maltotriose) (MLTG1), EC 3.2.1.20
   H2O + maltotriose => D-glucose + Maltose  (cytoplasm)
   Genes: g.28499.CDS.397
   MetaNetX MNXR101619

15. Alpha-Glucosidase (MALT), EC 3.2.1.20
   H2O + Maltose => 2 D-glucose  (cytoplasm)
   Genes: g.28499.CDS.397 or g.28499.CDS.215
   KEGG R00028; MetaNetX MNXR101350

16. maltose O-acetyltransferase (MALTATr), EC 2.3.1.79
   Acetyl-CoA + Maltose <=> Acetyl-maltose + CoA  (cytoplasm)
   Genes: g.28499.CDS.1814
   MetaNetX MNXR3392

Genes: g.28499.CDS.966, g.28499.CDS.397, g.28499.CDS.215, g.28499.CDS.1814, g.28499.CDS.1656